Phenylalanine, tyrosine and tryptophan biosynthesis in Alicyclobacillus acidocaldarius subsp. acidocaldarius DSM 446
Subsystem of KBase model GCF_000024285.1, a genome-scale metabolic model of Alicyclobacillus acidocaldarius subsp. acidocaldarius DSM 446. It holds 19 reactions and 20 genes.
The model file names no subsystems; reactions are grouped by the subsystem or pathway that their identifiers have in BiGG, VMH, KEGG or MetaCyc, so a group may be only a fragment of its pathway.

- ATP + Shikimate <=> ADP + H+ + 3-phosphoshikimate in the cytosol. ATP:shikimate 3-phosphotransferase (EC 2.7.1.71), encoded by AACI_RS08885.
- Phosphoenolpyruvate + 3-phosphoshikimate <=> Phosphate + 5-O--1-Carboxyvinyl-3-phosphoshikimate in the cytosol. Phosphoenolpyruvate:3-phosphoshikimate 5-O-(1-carboxyvinyl)-transferase (EC 2.5.1.19), encoded by AACI_RS03245.
- 5-O--1-Carboxyvinyl-3-phosphoshikimate => Phosphate + Chorismate in the cytosol. 5-O-(1-Carboxyvinyl)-3-phosphoshikimate phosphate-lyase (chorismate-forming) (EC 4.2.3.5), encoded by AACI_RS08240.
- L-Glutamine + Chorismate => Pyruvate + L-Glutamate + H+ + Anthranilate in the cytosol. Chorismate pyruvate-lyase (amino-accepting) (EC 4.1.3.27), encoded by AACI_RS06025 and AACI_RS06030.
- Anthranilate + PRPP => PPi + H+ + N-5-phosphoribosyl-anthranilate in the cytosol. N-(5-Phospho-D-ribosyl)anthranilate:pyrophosphate phosphoribosyl-transferase (EC 2.4.2.18), encoded by AACI_RS08225.
- N-5-phosphoribosyl-anthranilate <=> 1-(2-carboxyphenylamino)-1-deoxyribulose 5-phosphate in the cytosol. N-(5-Phospho-beta-D-ribosyl)anthranilate ketol-isomerase (EC 5.3.1.24), encoded by AACI_RS08215.
- H+ + 1-(2-carboxyphenylamino)-1-deoxyribulose 5-phosphate => H2O + CO2 + Indoleglycerol phosphate in the cytosol. 1-(2-Carboxyphenylamino)-1-deoxy-D-ribulose-5-phosphate carboxy-lyase(cyclizing) (EC 4.1.1.48), encoded by AACI_RS08220.
- Indoleglycerol phosphate <=> Glyceraldehyde3-phosphate + indol in the cytosol. (1S,2R)-1-C-(indol-3-yl)glycerol 3-phosphate D-glyceraldehyde-3-phosphate-lyase (EC 4.1.2.8, 4.2.1.20), encoded by AACI_RS08205 and AACI_RS08210.
- L-Serine + indol => H2O + L-Tryptophan in the cytosol. L-serine hydro-lyase (adding indole; L-tryptophan-forming) (EC 4.2.1.122, 4.2.1.20), encoded by AACI_RS08205 and AACI_RS08210.
- Chorismate => Prephenate in the cytosol. Chorismate pyruvatemutase (EC 5.4.99.5), encoded by AACI_RS08230.
- NAD + Prephenate => NADH + CO2 + p-hydroxyphenylpyruvate in the cytosol. Prephenate:NAD+ oxidoreductase(decarboxylating) (EC 1.3.1.12), encoded by AACI_RS08195.
- NADP + Prephenate => NADPH + CO2 + p-hydroxyphenylpyruvate in the cytosol. Prephenate:NADP+ oxidoreductase(decarboxylating) (EC 1.3.1.13), encoded by AACI_RS08195.
- H+ + Prephenate => H2O + CO2 + Phenylpyruvate in the cytosol. prephenate hydro-lyase (decarboxylating; phenylpyruvate-forming) (EC 4.2.1.51, 4.2.1.91), encoded by AACI_RS07085.
- Oxaloacetate + Pretyrosine <=> L-Aspartate + Prephenate in the cytosol. L-arogenate:2-oxoglutarate aminotransferase (EC 2.6.1.57, 2.6.1.78), encoded by AACI_RS09225 and AACI_RS04125.
- NH3 + Chorismate => H2O + Pyruvate + H+ + Anthranilate in the cytosol. chorismate pyruvate-lyase (amino-accepting; anthranilate-forming) (EC 4.1.3.27), encoded by AACI_RS06025 and AACI_RS06030.
- NADP + Shikimate <=> NADPH + H+ + 3-Dehydroshikimate in the cytosol. Shikimate:NADP+ 3-oxidoreductase (EC 1.1.1.25, 1.1.1.282), encoded by AACI_RS09960.
- H2O + Phosphoenolpyruvate + D-Erythrose4-phosphate => Phosphate + DAHP in the cytosol. Phosphoenolpyruvate:D-erythrose-4-phosphate C-(1-carboxyvinyl)transferase (phosphate hydrolysing, 2-carboxy-2-oxoethyl-forming) (EC 2.5.1.54, 4.1.2.15), encoded by AACI_RS11880 and AACI_RS08200.
- DAHP => Phosphate + 5-Dehydroquinate in the cytosol. 2-Dehydro-3-deoxy-D-arabino-heptonate 7-phosphate phosphate-lyase (cyclyzing) (EC 4.2.3.4), encoded by AACI_RS08235.
- 5-Dehydroquinate => H2O + 3-Dehydroshikimate in the cytosol. 3-Dehydroquinate hydro-lyase (EC 4.2.1.10), encoded by AACI_RS08845.

Genes: AACI_RS08205, AACI_RS08210, AACI_RS08885, AACI_RS08195, AACI_RS08235, AACI_RS06025, AACI_RS06030, AACI_RS08230, AACI_RS09960, AACI_RS07085, AACI_RS08240, AACI_RS09225, AACI_RS04125, AACI_RS08215, AACI_RS08225, AACI_RS03245, AACI_RS08845, AACI_RS11880, AACI_RS08200, AACI_RS08220